Valine, leucine, and isoleucine metabolism in Acinetobacter baumannii BZICU 2
Subsystem of AGORA2 Acinetobacter baumannii BZICU 2, a genome-scale metabolic model of Acinetobacter baumannii BZICU 2, version 2.01. It holds 36 reactions and 45 genes.

reaction | equation | compartment | EC | gene rule | PMID
3-hydroxyisobutyryl-CoA hydrolase | (S)-3-Hydroxyisobutyryl-CoA + H2O -> 3-hydroxy-2-methylpropanoate + CoA + H+ | cytosol | 3.1.2.4 | B312_RS0108470 or B312_RS0110805 | -
3 hydroxyisobutyrate dehydrogenase | 3-hydroxy-2-methylpropanoate + NAD+ -> 2-methyl-3-oxopropanoate + H+ + NADH | cytosol | 1.1.1.31 | B312_RS0108450 or (B312_RS0105480 or B312_RS0100455 or B312_RS0101845 or B312_RS0104175 or B312_RS0111945) | -
methylmalonate-semialdehyde dehydrogenase | 2-methyl-3-oxopropanoate + CoA + NAD+ -> CO2 + NADH + Propanoyl-CoA | cytosol | 1.2.1.27 | B312_RS0108445 or B312_RS0102285 | -
acyl-CoA dehydrogenase (Isobutiryl-CoA) | 2 isobutyryl-CoA(4-) + O2 -> 2 2-Methylprop-2-enoyl-CoA + 2 H2O | cytosol | 1.3.8.1 | B312_RS0106145 or B312_RS0111930 or B312_RS0108460 or B312_RS0111990 or B312_RS0101840 | -
2-Methylpropanoyl-coa[c]:(acceptor) 2,3-oxidoreductase | FAD + isobutyryl-CoA(4-) <-> 2-Methylprop-2-enoyl-CoA + FADH2 | cytosol | 1.3.8.1, 1.3.8.7, 1.3.99.12 | B312_RS0110545 | -
dihydroxy-acid dehydratase (2,3-dihydroxy-3-methylbutanoate) | (R)-2,3-Dihydroxy-3-methylbutanoate -> 3-methyl-2-oxobutanoate + H2O | cytosol | 4.2.1.9 | 1210907.3.2899.peg | -
3-methyl-2-oxobutanoate synthase | 3-Carboxy-3-hydroxy-4-methylpentanoate + CoA + H+ <-> 3-methyl-2-oxobutanoate + Acetyl-CoA + H2O | cytosol | 2.3.3.13, 4.1.3.12 | 1210907.3.3308.peg | -
Valine Transaminase | 2-Oxoglutarate + L-valine <-> 3-methyl-2-oxobutanoate + L-glutamate | cytosol | 2.6.1.42, 2.6.1.6 | 1210907.3.41_18.peg | -
Isoleucine Transaminase | 2-Oxoglutarate + L-isoleucine <-> 3-methyl-2-oxopentanoate + L-glutamate | cytosol | 2.6.1.42 | 1210907.3.41_18.peg | -
2-oxoisovalerate dehydrogenase (acylating; 3-methyl-2-oxopentanoate) | 3-methyl-2-oxopentanoate + CoA + NAD+ -> 2-methylbutanoyl-CoA(4-) + CO2 + NADH | cytosol | 1.2.1.25 | - | -
(S)-2-methylbutanoyl-coa[c]:acceptor 2,3-oxidoreductase | 2-methylbutanoyl-CoA(4-) + FAD <-> 2-methylcrotonoyl-CoA(4-) + FADH2 | cytosol | 1.3.8.1, 1.3.8.7, 1.3.99.12 | B312_RS0110545 | -
(S)-2-methylbutanoyl-CoA:oxygen 2,3-oxidoreductase | 2 2-methylbutanoyl-CoA(4-) + O2 -> 2 2-methylcrotonoyl-CoA(4-) + 2 H2O | cytosol | 1.3.8.1 | (B312_RS0116670 or B312_RS0108060 or B312_RS0114825 or B312_RS0108490 or B312_RS0102505 or B312_RS0102785) or (B312_RS0111990 or B312_RS0101840 or B312_RS0108460 or B312_RS0111930 or B312_RS0106145) | -
Leucine Transaminase | 2-Oxoglutarate + L-leucine <-> 4-methyl-2-oxopentanoate + L-glutamate | cytosol | 2.6.1.42, 2.6.1.6, 2.6.1.67 | 1210907.3.41_18.peg | -
2-oxoisovalerate dehydrogenase (acylating; 4-methyl-2-oxopentaoate) | 4-methyl-2-oxopentanoate + CoA + NAD+ <-> CO2 + Isovaleryl-CoA + NADH | cytosol | 1.2.1.25 | - | -
3-Methylbutanoyl-CoA:(acceptor) 2,3-oxidoreductase | FAD + Isovaleryl-CoA <-> 3-methylbut-2-enoyl-CoA(4-) + FADH2 | cytosol | 1.3.8.4 | B312_RS0111855 | -
Methylcrotonyl-CoA carboxylase | 3-methylbut-2-enoyl-CoA(4-) + ATP + Bicarbonate <-> trans-3-methylglutaconyl-CoA(5-) + ADP + H+ + phosphate | cytosol | 6.4.1.4 | B312_RS0111870 or (B312_RS0111860 and unknown gene) | -
(S)-3-Hydroxy-3-methylglutaryl-CoA hydro-lyase | Hydroxymethylglutaryl-CoA <-> trans-3-methylglutaconyl-CoA(5-) + H2O | cytosol | 4.2.1.18 | B312_RS0111865 | -
(2R,3S)-3-methylmalate:NAD+ oxidoreductase | D-erythro-3-Methylmalate + NAD+ -> 2-Oxobutanoate + CO2 + NADH | cytosol | - | 1210907.3.932.peg | -
(S)-2-Aceto-2-hydroxybutanoate pyruvate-lyase (carboxylating) | 2-Oxobutanoate + Hydroxy ethyl Thiamin diphosphate <-> (S)-2-Aceto-2-hydroxybutanoate + Thiamine diphosphate | cytosol | 2.2.1.6 | 1210907.3.3258_7.peg or 1210907.3.3259_6.peg | -
(S)-2-Aceto-2-hydroxybutanoate isomerase | (S)-2-Aceto-2-hydroxybutanoate <-> (R)-3-Hydroxy-3-methyl-2-oxopentanoate | cytosol | 1.1.1.86, 5.4.99.3 | B312_RS0116845 | -
(R)-2,3-Dihydroxy-3-methylpentanoate:NADP+ oxidoreductase | (R)-2,3-Dihydroxy-3-methylpentanoate + NADP+ <-> (R)-3-Hydroxy-3-methyl-2-oxopentanoate + H+ + NADPH | cytosol | 1.1.1.86 | B312_RS0116845 | -
ketol-acid reductoisomerase (2-Acetolactate) | (S)-2-Aceto-2-hydroxybutanoate + H+ + NADPH <-> (R)-2,3-Dihydroxy-3-methylpentanoate + NADP+ | cytosol | 1.1.1.86 | 1210907.3.3257.peg | -
Dihydroxy-acid dehydratase (2,3-dihydroxy-3-methylpentanoate) | (R)-2,3-Dihydroxy-3-methylpentanoate -> 3-methyl-2-oxopentanoate + H2O | cytosol | 4.2.1.9 | 1210907.3.2899.peg | -
pyruvatethiamin diphosphate acetaldehydetransferase | H+ + Pyruvate + Thiamine diphosphate -> CO2 + Hydroxy ethyl Thiamin diphosphate | cytosol | 2.2.1.6 | B312_RS0103260 or (B312_RS0116850 and B312_RS0116855) or B312_RS0115735 | -
2-Acetolactate pyruvate-lyase (carboxylating) | (S)-2-Acetolactate + Thiamine diphosphate <-> Hydroxy ethyl Thiamin diphosphate + Pyruvate | cytosol | 2.2.1.6 | 1210907.3.3258_7.peg or 1210907.3.3259_6.peg | -
Lipoamide synthase | S-Acetyldihydrolipoamide + Thiamine diphosphate -> Hydroxy ethyl Thiamin diphosphate + lipoamide | cytosol | 1.2.4.1 | B312_RS0115735 | -
3-isopropylmalate dehydrogenase (EC 1.1.1.85) | 3-Carboxy-2-hydroxy-4-methylpentanoate + NAD+ <-> 3-Carboxy-4-methyl-2-oxopentanoate + H+ + NADH | cytosol | 1.1.1.85 | 1210907.3.932.peg | -
2-Oxo-4-methyl-3-carboxypentanoate decarboxylation | 3-Carboxy-4-methyl-2-oxopentanoate + H+ -> 4-methyl-2-oxopentanoate + CO2 | cytosol | 1.1.1.85 | - | -
3-isopropylmalate dehydratase | 3-Carboxy-2-hydroxy-4-methylpentanoate <-> 2-Isopropylmaleate + H2O | cytosol | 4.2.1.33 | 1210907.3.929_15.peg or 1210907.3.930_16.peg | -
2-isopropylmalate hydratase | 2-Isopropylmaleate + H2O <-> 3-Carboxy-3-hydroxy-4-methylpentanoate | cytosol | 4.2.1.33 | 1210907.3.929_15.peg or 1210907.3.930_16.peg | -
ketol-acid reductoisomerase (2,3-dihydroxy-3-methylbutanoate) | (R)-2,3-Dihydroxy-3-methylbutanoate + NADP+ <-> (S)-2-Acetolactate + H+ + NADPH | cytosol | 1.1.1.86 | 1210907.3.3257.peg | -
(S)-2-Acetolactate isomerase | (S)-2-Acetolactate <-> 2-Oxo-3-hydroxyisovalerate | cytosol | 5.4.99.3, 1.1.1.86 | 1210907.3.3257.peg | -
ketol-acid reductoisomerase (2,3-dihydroxy-3-methylbutanoate) | (R)-2,3-Dihydroxy-3-methylbutanoate + NADP+ <-> 2-Oxo-3-hydroxyisovalerate + H+ + NADPH | cytosol | 1.1.1.86 | 1210907.3.3257.peg | -
2-Methylacetyl-CoA thiolase | 2-methylacetoacetyl-CoA(4-) + CoA -> Acetyl-CoA + Propanoyl-CoA | cytosol | 2.3.1.16 | B312_RS0104170 or B312_RS0100505 or B312_RS0100460 or B312_RS0110045 or B312_RS0101375 | -
methylmalonate-semialdehyde dehydrogenase (malonic semialdehyde) | CoA + 3-oxopropanoate + NAD+ -> Acetyl-CoA + CO2 + NADH | cytosol | 1.2.1.27 | B312_RS0102285 or B312_RS0108445 | -
3-oxoacid CoA-transferase (Succinyl-CoA: acetoacetate) | Acetoacetate + Succinyl-CoA -> Acetoacetyl-CoA + Succinate | cytosol | 2.8.3.5 | - | -